Folate Metabolism in Anaerotignum lactatifermentans DSM 14214
Subsystem of EMBL GEMs Anaerotignum lactatifermentans DSM 14214, a genome-scale metabolic model of Anaerotignum lactatifermentans DSM 14214. It holds 6 reactions and 4 genes.
The model file names no subsystems; reactions are grouped by the subsystem or pathway that their identifiers have in BiGG, VMH, KEGG or MetaCyc, so a group may be only a fragment of its pathway.

1. Formate-tetrahydrofolate ligase, EC 6.3.4.3
   ATP + Formate + 5,6,7,8-Tetrahydrofolate -> 10-Formyltetrahydrofolate + ADP + Phosphate  (cytosol)
   Genes: WP_072852649.1 or folD

2. Methenyltetrahydrofolate cyclohydrolase, EC 3.5.4.9
   H2O + 5,10-Methenyltetrahydrofolate <-> 10-Formyltetrahydrofolate + H+  (cytosol)
   Genes: WP_072852649.1 or folD

3. Glycolaldehyde dehydrogenase, EC 1.2.1.21
   Glycolaldehyde + H2O + NAD+ -> Glycolate + 2 H+ + NADH  (cytosol)
   Genes: INF29_RS13945

4. Methylenetetrahydrofolate dehydrogenase (NADP), EC 1.5.1.5
   5,10-Methylenetetrahydrofolate + NADP+ <-> 5,10-Methenyltetrahydrofolate + NADPH  (cytosol)
   Genes: folD

5. Dihydrofolate reductase
   7,8-Dihydrofolate + NADP+ <-> NADPH + Folate  (cytosol)
   Genes: INF29_RS11450

6. Folate reductase, EC 1.5.1.3
   NADPH + Folate -> 7,8-Dihydrofolate + NADP+  (cytosol)
   Genes: INF29_RS11450